Gut microbiome atlas model msp_0506: Valine, leucine and isoleucine biosynthesis
Organism: Dorea formicigenerans (metagenomic species pangenome msp_0506)
12 reactions.
The model file names no subsystems; reactions are grouped by the subsystem or pathway that their identifiers have in BiGG, VMH, KEGG or MetaCyc, so a group may be only a fragment of its pathway.

1. rxn00735, EC 1.1.1.85
   NADH + CO2 + 2-Oxobutyrate <=> NAD + D-erythro-3-Methylmalate  (cytosol)

2. rxn02751
   H2O + Citraconate <=> D-erythro-3-Methylmalate  (cytosol)

3. 3-Carboxy-3-hydroxy-4-methylpentanoate 3-methyl-2-oxobutanoate-lyase (rxn00902), EC 2.3.3.13, 4.1.3.12
   H2O + Acetyl-CoA + 3-Methyl-2-oxobutanoate => CoA + H+ + 2-Isopropylmalate  (cytosol)

4. 2-Isopropylmalate hydro-lyase (rxn02789), EC 4.2.1.33
   2-Isopropylmalate <=> H2O + 2-Isopropylmaleate  (cytosol)

5. 3-Isopropylmalate hydro-lyase (rxn02811), EC 4.2.1.33
   3-Isopropylmalate <=> H2O + 2-Isopropylmaleate  (cytosol)

6. (R)-2-Methylmalate hydro-lyase (rxn02749), EC 4.2.1.35
   D-Citramalate <=> H2O + Citraconate  (cytosol)

7. 3-Isopropylmalate:NAD+ oxidoreductase (rxn03062), EC 1.1.1.85
   NAD + 3-Isopropylmalate <=> NADH + H+ + 2-isopropyl-3-oxosuccinate  (cytosol)

8. (R)-2,3-Dihydroxy-3-methylbutanoate:NADP+ oxidoreductase (rxn03068), EC 1.1.1.86
   NADPH + H+ + 2-Oxo-3-hydroxyisovalerate => NADP + 2,3-Dihydroxy-isovalerate  (cytosol)

9. 2-aceto-2-hydroxybutanoate synthase (rxn08043), EC 4.1.3.18
   Pyruvate + H+ + 2-Oxobutyrate => CO2 + 2-Aceto-2-hydroxybutanoate  (cytosol)

10. (S)-2-Aceto-2-hydroxybutanoate:NADP+ oxidoreductase (isomerizing) (rxn03436), EC 1.1.1.86, 5.4.99.3
   2-Aceto-2-hydroxybutanoate <=> (R)-3-Hydroxy-3-methyl-2-oxopentanoate  (cytosol)

11. (R)-2,3-Dihydroxy-3-methylpentanoate:NADP+ oxidoreductase (rxn03435), EC 1.1.1.86
   NADPH + H+ + (R)-3-Hydroxy-3-methyl-2-oxopentanoate => NADP + 2,3-Dihydroxy-3-methylvalerate  (cytosol)

12. (R)-2,3-Dihydroxy-3-methylpentanoate hydro-lyase (rxn03437), EC 4.2.1.9
   2,3-Dihydroxy-3-methylvalerate => H2O + 3MOP  (cytosol)